One subsystem of sf301 (PaulineGHG/aucomana), a genome-scale metabolic model of an organism or community that the file does not name: 5 reactions and 7 genes.

1. 3-dehydroquinate dehydratase
   3-dehydroquinate <=> 3-dehydroshikimate + H2O  (cytosol)
   Genes: SF1723

2. dehydroshikimate reductase
   H+ + 3-dehydroshikimate + NADPH => shikimate + NADP+  (cytosol)
   Genes: (SF1722) or (SF3313)

3. shikimate kinase II
   shikimate + ATP => H+ + shikimate 3-phosphate + ADP  (cytosol)
   Genes: (SF3408) or (SF0324)

4. 5-enolpyruvylshikimate-3-phosphate synthetase
   shikimate 3-phosphate + phosphoenolpyruvate <=> 5-enolpyruvoyl-shikimate 3-phosphate + phosphate  (cytosol)
   Genes: SF0903

5. chorismate synthase
   5-enolpyruvoyl-shikimate 3-phosphate => chorismate + phosphate  (cytosol)
   Genes: SF2405

Genes: SF0903, SF1723, SF2405, SF1722, SF3313, SF3408, SF0324

Subsystem: chorismate biosynthesis from 3-dehydroquinate